Lactobacillus odoratitofui DSM 19909 = JCM 15043 (Tjmoutinho/Lactobacillus): Lysine biosynthesis
Organism: Secundilactobacillus odoratitofui DSM 19909 = JCM 15043
7 reactions and 5 genes.
The model file names no subsystems; reactions are grouped by the subsystem or pathway that their identifiers have in BiGG, VMH, KEGG or MetaCyc, so a group may be only a fragment of its pathway.

1. N6-Acetyl-LL-2,6-diaminoheptanedioate amidohydrolase, EC 3.5.1.47
   H2O + N-acetyl-LL-2,6-diaminopimelate <=> Acetate + LL-2,6-Diaminopimelate  (cytosol)
   Genes: 1423776_._3_._peg_._3800

2. LL-2,6-Diaminoheptanedioate 2-epimerase, EC 5.1.1.7
   LL-2,6-Diaminopimelate <=> meso-2,6-Diaminopimelate  (cytosol)
   Genes: 1423776_._3_._peg_._3795 or 1423776_._3_._peg_._3796

3. meso-2,6-diaminoheptanedioate carboxy-lyase (L-lysine-forming), EC 4.1.1.20
   H+ + meso-2,6-Diaminopimelate <=> CO2 + L-Lysine  (cytosol)
   Genes: 1423776_._3_._peg_._3798

4. UDP-N-acetylmuramoyl-L-alanyl-D-glutamate:(L)-meso-2,6-diaminoheptanedioate gamma-ligase (ADP-forming), EC 6.3.2.13
   ATP + meso-2,6-Diaminopimelate + UDP-N-acetylmuramoyl-L-alanyl-D-glutamate => ADP + Phosphate + H+ + UDP-N-acetylmuramoyl-L-alanyl-D-gamma-glutamyl-meso-2-6-diaminopimelate  (cytosol)

5. UDP-N-acetylmuramoyl-L-alanyl-D-glutamyl-meso-2,6-diaminoheptanedioate:D-alanyl-D-alanine ligase(ADP-forming), EC 6.3.2.10, 6.3.2.15
   ATP + Ala-Ala + UDP-N-acetylmuramoyl-L-alanyl-D-gamma-glutamyl-meso-2-6-diaminopimelate => ADP + Phosphate + H+ + UDP-N-acetylmuramoyl-L-alanyl-D-glutamyl-6-carboxy-L-lysyl-D-alanyl- D-alanine  (cytosol)

6. rxn03012, EC 3.5.99.-
   L-2-Amino-6-oxopimelate => H2O + H+ + tetrahydrodipicolinate  (cytosol)

7. Acetyl-CoA:L-2,3,4,5-tetrahydrodipicolinate N2-acetyltransferase, EC 2.3.1.89
   H2O + Acetyl-CoA + tetrahydrodipicolinate <=> CoA + L-2-Acetamido-6-oxopimelate  (cytosol)
   Genes: 1423776_._3_._peg_._3799